Fatty acid biosynthesis - Lactococcus lactis subsp. cremoris UC509.9
KEGG pathway lli00061
Organism: Lactococcus lactis subsp. cremoris UC509.9 (Prokaryotes > Bacteria > Bacilli > Lactococcus)
Genes are placed on KEGG's reference pathway by orthology. The organism may not use every step.
Class: Metabolism > Lipid metabolism

Fatty acid biosynthesis, elongation (module M00083, complete in this genome):
1) Acetyl-[acyl-carrier protein] + Malonyl-[acyl-carrier protein] => Acetoacetyl-[acp]. Acetyl-[acyl-carrier protein] + Malonyl-[acyl-carrier protein] <=> Acetoacetyl-[acp] + CO2 + Acyl-carrier protein (R04355, EC 2.3.1.179). Catalysed by 3-oxoacyl-[acyl-carrier-protein] synthase II: fabF (uc509_0788).
2) Acetoacetyl-[acp] <=> (3R)-3-Hydroxybutanoyl-[acyl-carrier protein]. (3R)-3-Hydroxybutanoyl-[acyl-carrier protein] + NADP+ <=> Acetoacetyl-[acp] + NADPH + H+ (R04533, EC 1.1.1.100). Catalysed by 3-oxoacyl-[acyl-carrier protein] reductase: fabG (uc509_0787), uc509_0807, fabG (uc509_1365).
3) (3R)-3-Hydroxybutanoyl-[acyl-carrier protein] <=> But-2-enoyl-[acyl-carrier protein]. (3R)-3-Hydroxybutanoyl-[acyl-carrier protein] <=> But-2-enoyl-[acyl-carrier protein] + H2O (R04428, EC 4.2.1.59). Catalysed by 3-hydroxyacyl-[acyl-carrier-protein] dehydratase: uc509_0573, fabZ (uc509_0790).
4) But-2-enoyl-[acyl-carrier protein] <=> Butyryl-[acp]. Butyryl-[acp] + NAD+ <=> But-2-enoyl-[acyl-carrier protein] + NADH + H+ (R04429, EC 1.3.1.9). Catalysed by enoyl-[acyl-carrier protein] reductase I: fabI (uc509_0574). Alternatively: Butyryl-[acp] + NADP+ <=> But-2-enoyl-[acyl-carrier protein] + NADPH + H+ (R04430, EC 1.3.1.10). Catalysed by enoyl-[acyl-carrier protein] reductase I: fabI.
5) Butyryl-[acp] + Malonyl-[acyl-carrier protein] => 3-Oxohexanoyl-[acp]. Butyryl-[acp] + Malonyl-[acyl-carrier protein] <=> 3-Oxohexanoyl-[acp] + CO2 + Acyl-carrier protein (R04952, EC 2.3.1.179). Catalysed by 3-oxoacyl-[acyl-carrier-protein] synthase II: fabF.
6) 3-Oxohexanoyl-[acp] <=> (3R)-3-Hydroxyhexanoyl-[acyl-carrier protein]. (3R)-3-Hydroxyhexanoyl-[acyl-carrier protein] + NADP+ <=> 3-Oxohexanoyl-[acp] + NADPH + H+ (R04953, EC 1.1.1.100). Catalysed by 3-oxoacyl-[acyl-carrier protein] reductase: fabG, uc509_0807.
7) (3R)-3-Hydroxyhexanoyl-[acyl-carrier protein] <=> trans-Hex-2-enoyl-[acp]. (3R)-3-Hydroxyhexanoyl-[acyl-carrier protein] <=> trans-Hex-2-enoyl-[acp] + H2O (R04954, EC 4.2.1.59). Catalysed by 3-hydroxyacyl-[acyl-carrier-protein] dehydratase: uc509_0573, fabZ.
8) trans-Hex-2-enoyl-[acp] <=> Hexanoyl-[acp]. Hexanoyl-[acp] + NAD+ <=> trans-Hex-2-enoyl-[acp] + NADH + H+ (R04955, EC 1.3.1.9). Catalysed by enoyl-[acyl-carrier protein] reductase I: fabI. Alternatively: Hexanoyl-[acp] + NADP+ <=> trans-Hex-2-enoyl-[acp] + NADPH + H+ (R04956, EC 1.3.1.10). Catalysed by enoyl-[acyl-carrier protein] reductase I: fabI.
9) Hexanoyl-[acp] + Malonyl-[acyl-carrier protein] => 3-Oxooctanoyl-[acp]. Hexanoyl-[acp] + Malonyl-[acyl-carrier protein] <=> 3-Oxooctanoyl-[acp] + CO2 + Acyl-carrier protein (R04957, EC 2.3.1.179). Catalysed by 3-oxoacyl-[acyl-carrier-protein] synthase II: fabF.
10) 3-Oxooctanoyl-[acp] <=> (3R)-3-Hydroxyoctanoyl-[acyl-carrier protein]. (3R)-3-Hydroxyoctanoyl-[acyl-carrier protein] + NADP+ <=> 3-Oxooctanoyl-[acp] + NADPH + H+ (R04536, EC 1.1.1.100). Catalysed by 3-oxoacyl-[acyl-carrier protein] reductase: fabG, uc509_0807.
11) (3R)-3-Hydroxyoctanoyl-[acyl-carrier protein] <=> trans-Oct-2-enoyl-[acp]. (3R)-3-Hydroxyoctanoyl-[acyl-carrier protein] <=> trans-Oct-2-enoyl-[acp] + H2O (R04537, EC 4.2.1.59). Catalysed by 3-hydroxyacyl-[acyl-carrier-protein] dehydratase: uc509_0573, fabZ.
12) trans-Oct-2-enoyl-[acp] <=> Octanoyl-[acp]. Octanoyl-[acp] + NAD+ <=> trans-Oct-2-enoyl-[acp] + NADH + H+ (R04958, EC 1.3.1.9). Catalysed by enoyl-[acyl-carrier protein] reductase I: fabI. Alternatively: Octanoyl-[acp] + NADP+ <=> trans-Oct-2-enoyl-[acp] + NADPH + H+ (R04959, EC 1.3.1.10). Catalysed by enoyl-[acyl-carrier protein] reductase I: fabI.
13) Octanoyl-[acp] + Malonyl-[acyl-carrier protein] => 3-Oxodecanoyl-[acp]. Octanoyl-[acp] + Malonyl-[acyl-carrier protein] <=> 3-Oxodecanoyl-[acp] + CO2 + Acyl-carrier protein (R04960, EC 2.3.1.179). Catalysed by 3-oxoacyl-[acyl-carrier-protein] synthase II: fabF.
14) 3-Oxodecanoyl-[acp] <=> (3R)-3-Hydroxydecanoyl-[acyl-carrier protein]. (3R)-3-Hydroxydecanoyl-[acyl-carrier protein] + NADP+ <=> 3-Oxodecanoyl-[acp] + NADPH (R04534, EC 1.1.1.100). Catalysed by 3-oxoacyl-[acyl-carrier protein] reductase: fabG, uc509_0807.
15) (3R)-3-Hydroxydecanoyl-[acyl-carrier protein] <=> trans-Dec-2-enoyl-[acp]. (3R)-3-Hydroxydecanoyl-[acyl-carrier protein] <=> trans-Dec-2-enoyl-[acp] + H2O (R04535, EC 4.2.1.59). Catalysed by 3-hydroxyacyl-[acyl-carrier-protein] dehydratase: uc509_0573, fabZ.
16) trans-Dec-2-enoyl-[acp] <=> Decanoyl-[acp]. Decanoyl-[acp] + NAD+ <=> trans-Dec-2-enoyl-[acp] + NADH + H+ (R04961, EC 1.3.1.9). Catalysed by enoyl-[acyl-carrier protein] reductase I: fabI. Alternatively: Decanoyl-[acp] + NADP+ <=> trans-Dec-2-enoyl-[acp] + NADPH + H+ (R04962, EC 1.3.1.10). Catalysed by enoyl-[acyl-carrier protein] reductase I: fabI.
17) Decanoyl-[acp] + Malonyl-[acyl-carrier protein] => 3-Oxododecanoyl-[acp]. Decanoyl-[acp] + Malonyl-[acyl-carrier protein] <=> 3-Oxododecanoyl-[acp] + CO2 + Acyl-carrier protein (R04963, EC 2.3.1.179). Catalysed by 3-oxoacyl-[acyl-carrier-protein] synthase II: fabF.
18) 3-Oxododecanoyl-[acp] <=> (3R)-3-Hydroxydodecanoyl-[acyl-carrier protein]. (3R)-3-Hydroxydodecanoyl-[acyl-carrier protein] + NADP+ <=> 3-Oxododecanoyl-[acp] + NADPH + H+ (R04964, EC 1.1.1.100). Catalysed by 3-oxoacyl-[acyl-carrier protein] reductase: fabG, uc509_0807.
19) (3R)-3-Hydroxydodecanoyl-[acyl-carrier protein] <=> trans-Dodec-2-enoyl-[acp]. (3R)-3-Hydroxydodecanoyl-[acyl-carrier protein] <=> trans-Dodec-2-enoyl-[acp] + H2O (R04965, EC 4.2.1.59). Catalysed by 3-hydroxyacyl-[acyl-carrier-protein] dehydratase: uc509_0573, fabZ.
20) trans-Dodec-2-enoyl-[acp] <=> Dodecanoyl-[acyl-carrier protein]. Dodecanoyl-[acyl-carrier protein] + NAD+ <=> trans-Dodec-2-enoyl-[acp] + NADH + H+ (R04724, EC 1.3.1.9). Catalysed by enoyl-[acyl-carrier protein] reductase I: fabI. Alternatively: Dodecanoyl-[acyl-carrier protein] + NADP+ <=> trans-Dodec-2-enoyl-[acp] + NADPH + H+ (R04725, EC 1.3.1.10). Catalysed by enoyl-[acyl-carrier protein] reductase I: fabI.
21) Dodecanoyl-[acyl-carrier protein] + Malonyl-[acyl-carrier protein] => 3-Oxotetradecanoyl-[acp]. Dodecanoyl-[acyl-carrier protein] + Malonyl-[acyl-carrier protein] <=> 3-Oxotetradecanoyl-[acp] + CO2 + Acyl-carrier protein (R04726, EC 2.3.1.179). Catalysed by 3-oxoacyl-[acyl-carrier-protein] synthase II: fabF.
22) 3-Oxotetradecanoyl-[acp] <=> (3R)-3-Hydroxytetradecanoyl-[acyl-carrier protein]. (3R)-3-Hydroxytetradecanoyl-[acyl-carrier protein] + NADP+ <=> 3-Oxotetradecanoyl-[acp] + NADPH + H+ (R04566, EC 1.1.1.100). Catalysed by 3-oxoacyl-[acyl-carrier protein] reductase: fabG, uc509_0807.
23) (3R)-3-Hydroxytetradecanoyl-[acyl-carrier protein] <=> trans-Tetradec-2-enoyl-[acp]. (3R)-3-Hydroxytetradecanoyl-[acyl-carrier protein] <=> trans-Tetradec-2-enoyl-[acp] + H2O (R04568, EC 4.2.1.59). Catalysed by 3-hydroxyacyl-[acyl-carrier-protein] dehydratase: uc509_0573, fabZ.
24) trans-Tetradec-2-enoyl-[acp] <=> Tetradecanoyl-[acp]. Tetradecanoyl-[acp] + NAD+ <=> trans-Tetradec-2-enoyl-[acp] + NADH + H+ (R04966, EC 1.3.1.9). Catalysed by enoyl-[acyl-carrier protein] reductase I: fabI. Alternatively: Tetradecanoyl-[acp] + NADP+ <=> trans-Tetradec-2-enoyl-[acp] + NADPH + H+ (R04967, EC 1.3.1.10). Catalysed by enoyl-[acyl-carrier protein] reductase I: fabI.
25) Tetradecanoyl-[acp] + Malonyl-[acyl-carrier protein] => 3-Oxohexadecanoyl-[acp]. Tetradecanoyl-[acp] + Malonyl-[acyl-carrier protein] <=> 3-Oxohexadecanoyl-[acp] + CO2 + Acyl-carrier protein (R04968, EC 2.3.1.179). Catalysed by 3-oxoacyl-[acyl-carrier-protein] synthase II: fabF.
26) 3-Oxohexadecanoyl-[acp] <=> (3R)-3-Hydroxypalmitoyl-[acyl-carrier protein]. (3R)-3-Hydroxypalmitoyl-[acyl-carrier protein] + NADP+ <=> 3-Oxohexadecanoyl-[acp] + NADPH + H+ (R04543, EC 1.1.1.100). Catalysed by 3-oxoacyl-[acyl-carrier protein] reductase: fabG, uc509_0807.
27) (3R)-3-Hydroxypalmitoyl-[acyl-carrier protein] <=> trans-Hexadec-2-enoyl-[acp]. (3R)-3-Hydroxypalmitoyl-[acyl-carrier protein] <=> trans-Hexadec-2-enoyl-[acp] + H2O (R04544, EC 4.2.1.59). Catalysed by 3-hydroxyacyl-[acyl-carrier-protein] dehydratase: uc509_0573, fabZ.
28) trans-Hexadec-2-enoyl-[acp] <=> Hexadecanoyl-[acp]. Hexadecanoyl-[acp] + NAD+ <=> trans-Hexadec-2-enoyl-[acp] + NADH + H+ (R04969, EC 1.3.1.9). Catalysed by enoyl-[acyl-carrier protein] reductase I: fabI. Alternatively: Hexadecanoyl-[acp] + NADP+ <=> trans-Hexadec-2-enoyl-[acp] + NADPH + H+ (R04970, EC 1.3.1.10). Catalysed by enoyl-[acyl-carrier protein] reductase I: fabI.

Fatty acid biosynthesis, initiation (module M00082, complete in this genome):
1) Acetyl-CoA <=> Malonyl-CoA. ATP + Acetyl-CoA + HCO3- <=> ADP + Orthophosphate + Malonyl-CoA (R00742, EC 6.4.1.2). Catalysed by acetyl-CoA carboxylase, biotin carboxylase subunit: accC (uc509_0791); acetyl-CoA carboxylase carboxyl transferase subunit alpha: accA (uc509_0793); acetyl-CoA carboxylase carboxyl transferase subunit beta: accD (uc509_0792); acetyl-CoA carboxylase biotin carboxyl carrier protein: accB (uc509_0789).
2) Malonyl-CoA => Malonyl-[acyl-carrier protein]. Malonyl-CoA + Acyl-carrier protein <=> CoA + Malonyl-[acyl-carrier protein] (R01626, EC 2.3.1.39). Catalysed by [acyl-carrier-protein] S-malonyltransferase: fabD (uc509_0786).
3) From the substrate of step 1: Acetyl-CoA => Acetyl-[acyl-carrier protein]. Reaction R01624. No gene is listed for this step.
4) Acetyl-[acyl-carrier protein] + Malonyl-[acyl-carrier protein] => Acetoacetyl-[acp]. Reaction R04355 (fabF), as in step 1 of module M00083.
* Alternative to steps 3-4: Acetyl-CoA + Malonyl-[acyl-carrier protein] => Acetoacetyl-[acp]. Acetyl-CoA + Malonyl-[acyl-carrier protein] <=> Acetoacetyl-[acp] + CoA + CO2 (R10707, EC 2.3.1.180). Catalysed by 3-oxoacyl-[acyl-carrier-protein] synthase III: fabH (uc509_0784).

Further reactions:
* Acyl-[acyl-carrier protein] + Malonyl-[acyl-carrier protein] => 3-Oxoacyl-[acyl-carrier protein]. Acyl-[acyl-carrier protein] + Malonyl-[acyl-carrier protein] <=> 3-Oxoacyl-[acyl-carrier protein] + CO2 + Acyl-carrier protein (R02768, EC 2.3.1.179). Catalysed by 3-oxoacyl-[acyl-carrier-protein] synthase II: fabF.
* 3-Oxoacyl-[acyl-carrier protein] <=> (3R)-3-Hydroxyacyl-[acyl-carrier protein]. (3R)-3-Hydroxyacyl-[acyl-carrier protein] + NADP+ <=> 3-Oxoacyl-[acyl-carrier protein] + NADPH + H+ (R02767, EC 1.1.1.100). Catalysed by 3-oxoacyl-[acyl-carrier protein] reductase: fabG, uc509_0807.
* (3R)-3-Hydroxyacyl-[acyl-carrier protein] <=> trans-2,3-Dehydroacyl-[acyl-carrier protein]. (3R)-3-Hydroxyacyl-[acyl-carrier protein] <=> trans-2,3-Dehydroacyl-[acyl-carrier protein] + H2O (R10208, EC 4.2.1.59). Catalysed by 3-hydroxyacyl-[acyl-carrier-protein] dehydratase: uc509_0573, fabZ.
* trans-2,3-Dehydroacyl-[acyl-carrier protein] <=> Acyl-[acyl-carrier protein]. Acyl-[acyl-carrier protein] + NAD+ <=> trans-2,3-Dehydroacyl-[acyl-carrier protein] + NADH + H+ (R01403, EC 1.3.1.9). Catalysed by enoyl-[acyl-carrier protein] reductase I: fabI.
* trans-2,3-Dehydroacyl-[acyl-carrier protein] <=> Acyl-[acyl-carrier protein]. Acyl-[acyl-carrier protein] + NADP+ <=> trans-2,3-Dehydroacyl-[acyl-carrier protein] + NADPH + H+ (R01404, EC 1.3.1.10). Catalysed by enoyl-[acyl-carrier protein] reductase I: fabI.
* Hexadecanoyl-[acp] + Malonyl-[acyl-carrier protein] => 3-Oxostearoyl-[acp]. Hexadecanoyl-[acp] + Malonyl-[acyl-carrier protein] <=> 3-Oxostearoyl-[acp] + Acyl-carrier protein + CO2 (R07762, EC 2.3.1.179). Catalysed by 3-oxoacyl-[acyl-carrier-protein] synthase II: fabF.
* 3-Oxostearoyl-[acp] <=> (3R)-3-Hydroxyoctadecanoyl-[acyl-carrier protein]. 3-Oxostearoyl-[acp] + NADPH + H+ <=> (3R)-3-Hydroxyoctadecanoyl-[acyl-carrier protein] + NADP+ (R07763, EC 1.1.1.100). Catalysed by 3-oxoacyl-[acyl-carrier protein] reductase: fabG, uc509_0807.
* (3R)-3-Hydroxyoctadecanoyl-[acyl-carrier protein] <=> (2E)-Octadecenoyl-[acp]. (3R)-3-Hydroxyoctadecanoyl-[acyl-carrier protein] <=> (2E)-Octadecenoyl-[acp] + H2O (R07764, EC 2.3.1.-, 4.2.1.-). Catalysed by 3-hydroxyacyl-[acyl-carrier-protein] dehydratase: uc509_0573, fabZ.
* (2E)-Octadecenoyl-[acp] <=> Octadecanoyl-[acyl-carrier protein]. (2E)-Octadecenoyl-[acp] + NADH + H+ <=> Octadecanoyl-[acyl-carrier protein] + NAD+ (R07765, EC 1.3.1.9). Catalysed by enoyl-[acyl-carrier protein] reductase I: fabI.

Other genes on the map:
* acpP (uc509_0785): acyl carrier protein [K02078]

Modules complete in this genome:
* Fatty acid biosynthesis, initiation (M00082)
* Fatty acid biosynthesis, elongation (M00083)
